One subsystem of AGORA2 Escherichia coli 75, a genome-scale metabolic model of Escherichia coli 75, version 2.01: 29 reactions and 45 genes.

1. 2-dehydro-3-deoxy-D-pentonate aldolase
   2-Dehydro-3-deoxy-L-pentonate <=> glycolaldehyde + Pyruvate  (cytosol)
   Genes: WP_001198722.1

2. 2-Dehydro-3-deoxy-D-fuconate glycolaldehyde
   2-Dehydro-3-deoxy-D-fuconate <=> (R)-lactaldehyde + Pyruvate  (cytosol)
   Genes: WP_001198722.1

3. lacaldehyde reductase (R-propane-1,2-diol forming), EC 1.1.1.77
   H+ + (R)-lactaldehyde + NADH <=> (R)-propane-1,2-diol + NAD+  (cytosol)
   Genes: WP_000013588.1 or EC75_RS11410

4. arabinose-5-phosphate isomerase, EC 5.3.1.13
   D-ribulose 5-phosphate(2-) <=> D-Arabinose 5-phosphate  (cytosol)
   Genes: EC75_RS13415 or EC75_RS11625

5. ATP:D-arabinose 5-phosphotransferase
   D-Arabinose + ATP <=> ADP + D-Arabinose 5-phosphate + H+  (cytosol)
   Genes: WP_000127091.1 or EC75_RS09855

6. altronate hydrolase, EC 4.2.1.7
   D-Altronate => 2-Dehydro-3-deoxy-D-gluconate + H2O  (cytosol)
   Genes: EC75_RS12895

7. 2-dehydro-3-deoxygluconokinase, EC 2.7.1.178, 2.7.1.45
   2-Dehydro-3-deoxy-D-gluconate + ATP => 2-Dehydro-3-deoxy-D-gluconate 6-phosphate + ADP + H+  (cytosol)
   Genes: EC75_RS21150

8. 2-deoxy-D-gluconate 3-dehydrogenase
   2-Dehydro-3-deoxy-D-gluconate + NAD+ <=> 2,5-Diketo-3-deoxy-D-gluconate + H+ + NADH  (cytosol)
   Genes: EC75_RS11620 or WP_000603502.1

9. L-arabinose isomerase, EC 5.3.1.4
   L-arabinose <=> L-Ribulose  (cytosol)
   Genes: (EC75_RS19750 or WP_000151748.1) or (WP_001170664.1 or EC75_RS02440)

10. 2-deoxy-D-gluconate 3-dehydrogenase
   2-Deoxy-D-gluconate + NAD+ <=> 3-Dehydro-2-deoxy-D-gluconate + H+ + NADH  (cytosol)
   Genes: EC75_RS11620

11. D ribose aldose ketose isomerase
   D-ribose <=> D-ribulose  (cytosol)
   Genes: EC75_RS07595

12. L-Galactono-1,4-lactone:oxygen 3-oxidoreductase
   L-Galactono-1,4-lactone + O2 <=> L-ascorbate + Hydrogen peroxide + H+  (cytosol)
   Genes: WP_000853959.1

13. ATP:D-galacturonate 1-phosphotransferase
   ATP + D-Galacturonate <=> ADP + D-Galacturonate 1-phosphate  (cytosol)
   Genes: WP_001295424.1

14. glucuronate isomerase (D-glucuronate), EC 5.3.1.12
   D-glucuronate <=> D-Fructuronate  (cytosol)
   Genes: EC75_RS12900 or WP_000187442.1

15. Mannonate oxidoreductase, EC 1.1.1.57
   D-Mannonate + NAD+ <=> D-Fructuronate + H+ + NADH  (cytosol)
   Genes: (WP_000527807.1 or EC75_RS17170 or EC75_RS02620) or WP_000208194.1

16. glucuronate isomerase (D-galacturonate), EC 5.3.1.12
   D-Galacturonate <=> D-Tagaturonate  (cytosol)
   Genes: WP_000187442.1 or EC75_RS12900

17. tagaturonate reductase, EC 1.1.1.58
   D-Altronate + NAD+ <=> H+ + NADH + D-Tagaturonate  (cytosol)
   Genes: WP_000854633.1 or EC75_RS02730

18. 3-keto-L-gulonate 6-phosphate decarboxylase, EC 4.1.1.85
   3-keto-L-gulonate-6-phosphate + H+ => CO2 + L-Xylulose 5-phosphate  (cytosol)
   Genes: EC75_RS17760

19. L-ribulose-5-phosphate 3-epimerase, EC 5.1.3.22, 5.-.-.-
   L-Ribulose 5-phosphate <=> L-Xylulose 5-phosphate  (cytosol)
   Genes: 752788.3.2615_38.peg or 752788.3.797_37.peg

20. D-mannonate hydrolyase, EC 4.2.1.8
   D-Mannonate => 2-Dehydro-3-deoxy-D-gluconate + H2O  (cytosol)
   Genes: EC75_RS17175 or WP_000438582.1

21. ATP:D-ribulose-5-phosphate 1-phosphotransferase, EC 2.7.1.19
   ATP + D-ribulose 5-phosphate(2-) <=> ADP + H+ + D-Ribulose 1,5-bisphosphate  (cytosol)
   Genes: WP_001274680.1 or EC75_RS19395

22. L-ribulose-phosphate 4-epimerase, EC 5.1.3.4
   L-Ribulose 5-phosphate <=> D-xylulose 5-phosphate(2-)  (cytosol)
   Genes: EC75_RS19745 or WP_000888677.1

23. Rhamnulokinase, EC 2.7.1.5
   ATP + L-xylulose <=> ADP + H+ + L-Xylulose 1-phosphate  (cytosol)
   Genes: WP_000144073.1 or EC75_RS19045

24. UDP galactose:undecaprenyl-phosphate galactose phosphotransferase
   Undecaprenyl phosphate + UDP-D-galactose(2-) <=> alpha-D-Galactosyl-diphosphoundecaprenol + UMP  (cytosol)
   Genes: EC75_RS16300

25. UDP-glucose 4,6-hydro-lyase (UDP-4-dehydro-6-deoxy-D-glucose-forming)
   UDPglucose <=> H2O + UDP-4-dehydro-6-deoxy-D-glucose  (cytosol)
   Genes: WP_000438582.1 or EC75_RS17175

26. UDPglucoseNAD+ oxidoreductase, EC 1.1.1.22
   H2O + 2 NAD+ + UDPglucose <=> 3 H+ + 2 NADH + UDP-D-glucuronate  (cytosol)
   Genes: WP_000704810.1 or EC75_RS16360

27. xylose isomerase, EC 5.3.1.5
   aldehydo-D-xylose <=> D-xylulose  (cytosol)
   Genes: (WP_001149591.1 or EC75_RS21345) or (WP_000789986.1 or EC75_RS18650)

28. 3-Dehydro-L-gulonate:NAD+ 2-oxidoreductase, EC 1.1.1.130
   3-dehydro-L-gulonate + NADP+ <=> (4R,5S)-4,5,6-trihydroxy-2,3-dioxohexanoate + H+ + NADPH  (cytosol)
   Genes: EC75_RS21390 or EC75_RS21390

29. 2,3 dioxo-L-gulonate reductase, EC 1.1.1.-
   (4R,5S)-4,5,6-trihydroxy-2,3-dioxohexanoate + H+ + NADH => 3-dehydro-L-gulonate + NAD+  (cytosol)
   Genes: EC75_RS21390 or EC75_RS21390

Genes: WP_001198722.1, EC75_RS21390, EC75_RS13415, EC75_RS11625, EC75_RS12895, WP_000127091.1, EC75_RS09855, EC75_RS19750, WP_000151748.1, WP_001170664.1, EC75_RS02440, EC75_RS21150, EC75_RS11620, WP_000603502.1, EC75_RS07595, WP_000853959.1, WP_001295424.1, EC75_RS12900, WP_000187442.1, EC75_RS17760, WP_000013588.1, EC75_RS11410, WP_000527807.1, EC75_RS17170, EC75_RS02620, WP_000208194.1, EC75_RS17175, WP_000438582.1, WP_001274680.1, EC75_RS19395, 752788.3.2615_38.peg, 752788.3.797_37.peg, EC75_RS19745, WP_000888677.1, WP_000144073.1, EC75_RS19045, WP_000854633.1, EC75_RS02730, EC75_RS16300, WP_000704810.1, EC75_RS16360, WP_001149591.1, EC75_RS21345, WP_000789986.1, EC75_RS18650

Subsystem: Pentose and glucuronate interconversions